A KEGG organism pathway
Organism: Herbaspirillum seropedicae Z67 (Prokaryotes > Bacteria > Betaproteobacteria > Herbaspirillum)
Genes are placed on KEGG's reference pathway by orthology. The organism may not use every step.

## Reactions
* 5-Oxopentanoate <=> Glutarate. 5-Oxopentanoate + NAD+ + H2O <=> Glutarate + NADH + H+ (R02401, EC 1.2.1.20). Catalysed by succinate-semialdehyde dehydrogenase / glutarate-semialdehyde dehydrogenase: gabD (ACP92_05395), gabD (ACP92_05640), ACP92_07225, ACP92_19675.
* (S)-2-Hydroxyglutarate => 2-Oxoglutarate. (S)-2-Hydroxyglutarate + Quinone <=> 2-Oxoglutarate + Hydroquinone (R12217, EC 1.1.5.13). Catalysed by (S)-2-hydroxyglutarate dehydrogenase: ACP92_21625.
* Crotonoyl-CoA => (S)-3-Hydroxybutanoyl-CoA. (S)-3-Hydroxybutanoyl-CoA <=> Crotonoyl-CoA + H2O (R03026, EC 4.2.1.17). Catalysed by enoyl-CoA hydratase: ACP92_20645, ACP92_19385.
* Acetoacetyl-CoA => Acetyl-CoA. 2 Acetyl-CoA <=> CoA + Acetoacetyl-CoA (R00238, EC 2.3.1.9). Catalysed by acetyl-CoA C-acetyltransferase: ACP92_01180, ACP92_04635, ACP92_20010, ACP92_19050.
* Delta1-Piperideine-2-carboxylate => L-Pipecolate. L-Pipecolate + NADP+ <=> Delta1-Piperideine-2-carboxylate + NADPH + H+ (R02203, EC 1.5.1.1). Catalysed by 1-piperideine-2-carboxylate/1-pyrroline-2-carboxylate reductase [NAD(P)H]: ACP92_00875.
* [Dihydrolipoyllysine-residue succinyltransferase] S-glutaryldihydrolipoyllysine => Glutaryl-CoA. Glutaryl-CoA + Enzyme N6-(dihydrolipoyl)lysine <=> CoA + [Dihydrolipoyllysine-residue succinyltransferase] S-glutaryldihydrolipoyllysine (R02571, EC 2.3.1.61). Catalysed by 2-oxoglutarate dehydrogenase E2 component (dihydrolipoamide succinyltransferase): ACP92_14875.
* Enzyme N6-(dihydrolipoyl)lysine => Enzyme N6-(lipoyl)lysine. Enzyme N6-(dihydrolipoyl)lysine + NAD+ <=> Enzyme N6-(lipoyl)lysine + NADH + H+ (R07618, EC 1.8.1.4). Catalysed by dihydrolipoyl dehydrogenase: ACP92_07305, ACP92_14870.
* D-Lysine <=> 6-Amino-2-oxohexanoate. D-Lysine + 2-Oxo acid <=> 6-Amino-2-oxohexanoate + D-Amino acid (R02851, EC 2.6.1.21). Catalysed by D-alanine transaminase: ACP92_23885.
* Delta1-Piperideine-2-carboxylate => L-Pipecolate. L-Pipecolate + NAD+ <=> Delta1-Piperideine-2-carboxylate + NADH + H+ (R02201, EC 1.5.1.1). Catalysed by 1-piperideine-2-carboxylate/1-pyrroline-2-carboxylate reductase [NAD(P)H]: ACP92_00875.
* 4-Trimethylammoniobutanal => 4-Trimethylammoniobutanoate. 4-Trimethylammoniobutanal + NAD+ + H2O <=> 4-Trimethylammoniobutanoate + NADH + H+ (R03283, EC 1.2.1.3). Catalysed by aldehyde dehydrogenase (NAD+): ACP92_05115, ACP92_11250, ACP92_04810, ACP92_05705.

This pathway is Lysine degradation - Herbaspirillum seropedicae Z67.
KEGG pathway hsz00310
Class: Metabolism > Amino acid metabolism
